Metabolic pathways - Mannheimia haemolytica USDA-ARS-USMARC-183 (part 2 of 6)
KEGG pathway mhq01100
Organism: Mannheimia haemolytica USDA-ARS-USMARC-183 (Prokaryotes > Bacteria > other Gammaproteobacteria > Mannheimia)
Derived from the reference map by orthology, which does not show that the pathway is active here.

KDO2-lipid A biosynthesis, Raetz pathway, LpxL-LpxM type (module M00060, complete in this genome):
(7) 2,3,2'3'-Tetrakis(3-hydroxytetradecanoyl)-D-glucosaminyl-1,6-beta-D-glucosamine 1,4'-bisphosphate <=> 3-Deoxy-D-manno-octulosonyl-lipid IV(A). 2,3,2'3'-Tetrakis(3-hydroxytetradecanoyl)-D-glucosaminyl-1,6-beta-D-glucosamine 1,4'-bisphosphate + CMP-3-deoxy-D-manno-octulosonate <=> 3-Deoxy-D-manno-octulosonyl-lipid IV(A) + CMP (R04658, EC 2.4.99.12). Catalysed by 3-deoxy-D-manno-octulosonic-acid transferase: D650_8440.
(8) 3-Deoxy-D-manno-octulosonyl-lipid IV(A) <=> KDO2-lipid IVA. 3-Deoxy-D-manno-octulosonyl-lipid IV(A) + CMP-3-deoxy-D-manno-octulosonate <=> KDO2-lipid IVA + CMP (R05074, EC 2.4.99.13). Catalysed by 3-deoxy-D-manno-octulosonic-acid transferase: D650_8440.
(9) KDO2-lipid IVA <=> Lauroyl-KDO2-lipid IV(A). Dodecanoyl-[acyl-carrier protein] + KDO2-lipid IVA <=> Lauroyl-KDO2-lipid IV(A) + Acyl-carrier protein (R05146, EC 2.3.1.241). Catalysed by Kdo2-lipid IVA lauroyltransferase/acyltransferase: D650_19930.
(10) Lauroyl-KDO2-lipid IV(A) <=> KDO2-lipid A. Tetradecanoyl-[acp] + Lauroyl-KDO2-lipid IV(A) <=> KDO2-lipid A + Acyl-carrier protein (R05075, EC 2.3.1.243). Catalysed by lauroyl-Kdo2-lipid IVA myristoyltransferase: msbB (D650_21000).

Lysine biosynthesis, succinyl-DAP pathway, aspartate => lysine (module M00016, complete in this genome):
(1) L-Aspartate <=> 4-Phospho-L-aspartate. ATP + L-Aspartate <=> ADP + 4-Phospho-L-aspartate (R00480, EC 2.7.2.4). Catalysed by aspartate kinase: D650_11910; bifunctional aspartokinase / homoserine dehydrogenase 1: D650_7790.
(2) 4-Phospho-L-aspartate <=> L-Aspartate 4-semialdehyde. L-Aspartate 4-semialdehyde + Orthophosphate + NADP+ <=> 4-Phospho-L-aspartate + NADPH + H+ (R02291, EC 1.2.1.11). Catalysed by aspartate-semialdehyde dehydrogenase: asd (D650_17220).
(3) L-Aspartate 4-semialdehyde <=> (2S,4S)-4-Hydroxy-2,3,4,5-tetrahydrodipicolinate. L-Aspartate 4-semialdehyde + Pyruvate <=> (2S,4S)-4-Hydroxy-2,3,4,5-tetrahydrodipicolinate + H2O (R10147, EC 4.3.3.7). Catalysed by 4-hydroxy-tetrahydrodipicolinate synthase: D650_19920.
(4) (2S,4S)-4-Hydroxy-2,3,4,5-tetrahydrodipicolinate <=> 2,3,4,5-Tetrahydrodipicolinate. 2,3,4,5-Tetrahydrodipicolinate + NAD+ + H2O <=> (2S,4S)-4-Hydroxy-2,3,4,5-tetrahydrodipicolinate + NADH + H+ (R04198, EC 1.17.1.8). Catalysed by 4-hydroxy-tetrahydrodipicolinate reductase: D650_11310. Alternatively: 2,3,4,5-Tetrahydrodipicolinate + NADP+ + H2O <=> (2S,4S)-4-Hydroxy-2,3,4,5-tetrahydrodipicolinate + NADPH + H+ (R04199, EC 1.17.1.8). Catalysed by 4-hydroxy-tetrahydrodipicolinate reductase: D650_11310.
(5) 2,3,4,5-Tetrahydrodipicolinate <=> N-Succinyl-2-L-amino-6-oxoheptanedioate. Succinyl-CoA + 2,3,4,5-Tetrahydrodipicolinate + H2O <=> CoA + N-Succinyl-2-L-amino-6-oxoheptanedioate (R04365, EC 2.3.1.117). Catalysed by 2,3,4,5-tetrahydropyridine-2,6-dicarboxylate N-succinyltransferase: dapD (D650_25470).
(6) N-Succinyl-2-L-amino-6-oxoheptanedioate <=> N-Succinyl-LL-2,6-diaminoheptanedioate. N-Succinyl-LL-2,6-diaminoheptanedioate + 2-Oxoglutarate <=> N-Succinyl-2-L-amino-6-oxoheptanedioate + L-Glutamate (R04475, EC 2.6.1.17). Catalysed by acetylornithine/N-succinyldiaminopimelate aminotransferase: D650_8230.
(7) N-Succinyl-LL-2,6-diaminoheptanedioate <=> LL-2,6-Diaminoheptanedioate. N-Succinyl-LL-2,6-diaminoheptanedioate + H2O <=> Succinate + LL-2,6-Diaminoheptanedioate (R02734, EC 3.5.1.18). Catalysed by succinyl-diaminopimelate desuccinylase: dapE (D650_3340).
(8) LL-2,6-Diaminoheptanedioate <=> meso-2,6-Diaminoheptanedioate (R02735, EC 5.1.1.7). Catalysed by diaminopimelate epimerase: D650_26720.
(9) meso-2,6-Diaminoheptanedioate <=> L-Lysine. meso-2,6-Diaminoheptanedioate <=> L-Lysine + CO2 (R00451, EC 4.1.1.20). Catalysed by diaminopimelate decarboxylase: lysA (D650_1550).

Methionine biosynthesis, aspartate => homoserine => methionine (module M00017, complete in this genome):
(1) L-Aspartate <=> 4-Phospho-L-aspartate. Reaction R00480 (D650_11910, D650_7790), as in step 1 of module M00016.
(2) 4-Phospho-L-aspartate <=> L-Aspartate 4-semialdehyde. Reaction R02291 (asd), as in step 2 of module M00016.
(3) L-Aspartate 4-semialdehyde <=> L-Homoserine. L-Homoserine + NAD+ <=> L-Aspartate 4-semialdehyde + NADH + H+ (R01773, EC 1.1.1.3). Catalysed by bifunctional aspartokinase / homoserine dehydrogenase 1: D650_7790. Alternatively: L-Homoserine + NADP+ <=> L-Aspartate 4-semialdehyde + NADPH + H+ (R01775, EC 1.1.1.3). Catalysed by bifunctional aspartokinase / homoserine dehydrogenase 1: D650_7790.
(4) L-Homoserine <=> O-Succinyl-L-homoserine. Succinyl-CoA + L-Homoserine <=> CoA + O-Succinyl-L-homoserine (R01777, EC 2.3.1.46). Catalysed by homoserine O-acetyltransferase/O-succinyltransferase: D650_13700.
(5) O-Succinyl-L-homoserine <=> L-Cystathionine. O-Succinyl-L-homoserine + L-Cysteine <=> L-Cystathionine + Succinate (R03260, EC 2.5.1.48). Catalysed by cystathionine gamma-synthase: D650_11300.
(6) From the product of step 3: L-Homoserine <=> O-Phospho-L-homoserine. ATP + L-Homoserine <=> ADP + O-Phospho-L-homoserine (R01771, EC 2.7.1.39). Catalysed by homoserine kinase: D650_7780.
(7) O-Phospho-L-homoserine <=> L-Cystathionine. Reaction R13363. No gene is listed for this step.
(8) L-Cystathionine <=> L-Homocysteine. L-Cystathionine + H2O <=> L-Homocysteine + Ammonia + Pyruvate (R01286, EC 4.4.1.13). Catalysed by cysteine-S-conjugate beta-lyase: D650_19640.
(9) L-Homocysteine <=> L-Methionine. 5-Methyltetrahydrofolate + L-Homocysteine <=> Tetrahydrofolate + L-Methionine (R00946, EC 2.1.1.13). Catalysed by 5-methyltetrahydrofolate--homocysteine methyltransferase: D650_21520. Alternatively: 5-Methyltetrahydropteroyltri-L-glutamate + L-Homocysteine <=> Tetrahydropteroyltri-L-glutamate + L-Methionine (R04405, EC 2.1.1.14). Catalysed by 5-methyltetrahydropteroyltriglutamate--homocysteine methyltransferase: D650_6330.

Heme biosynthesis, plants and bacteria, glutamate => heme (module M00121, complete in this genome):
(1) L-Glutamate <=> L-Glutamyl-tRNA(Glu). tRNA(Glu) + L-Glutamate + ATP <=> L-Glutamyl-tRNA(Glu) + Diphosphate + AMP (R05578, EC 6.1.1.17). Catalysed by glutamyl-tRNA synthetase: D650_4950.
(2) L-Glutamyl-tRNA(Glu) <=> (S)-4-Amino-5-oxopentanoate. L-Glutamyl-tRNA(Glu) + NADPH + H+ <=> (S)-4-Amino-5-oxopentanoate + tRNA(Glu) + NADP+ (R04109, EC 1.2.1.70). Catalysed by glutamyl-tRNA reductase: D650_19060.
(3) (S)-4-Amino-5-oxopentanoate <=> 5-Aminolevulinate. 5-Aminolevulinate <=> (S)-4-Amino-5-oxopentanoate (R02272, EC 5.4.3.8). Catalysed by glutamate-1-semialdehyde 2,1-aminomutase: hemL (D650_2470).
(4) 5-Aminolevulinate <=> Porphobilinogen. 2 5-Aminolevulinate <=> Porphobilinogen + 2 H2O (R00036, EC 4.2.1.24). Catalysed by porphobilinogen synthase: D650_3880.
(5) Porphobilinogen <=> Hydroxymethylbilane. 4 Porphobilinogen + H2O <=> Hydroxymethylbilane + 4 Ammonia (R00084, EC 2.5.1.61). Catalysed by hydroxymethylbilane synthase: D650_8530.
(6) Hydroxymethylbilane <=> Uroporphyrinogen III. Hydroxymethylbilane <=> Uroporphyrinogen III + H2O (R03165, EC 4.2.1.75). Catalysed by uroporphyrinogen-III synthase: D650_8540.
(7) Uroporphyrinogen III <=> Coproporphyrinogen III. Uroporphyrinogen III <=> Coproporphyrinogen III + 4 CO2 (R03197, EC 4.1.1.37). Catalysed by uroporphyrinogen decarboxylase: D650_5250.
(8) Coproporphyrinogen III <=> Protoporphyrinogen IX. Coproporphyrinogen III + 2 S-Adenosyl-L-methionine <=> Protoporphyrinogen IX + 2 CO2 + 2 L-Methionine + 2 5'-Deoxyadenosine (R06895, EC 1.3.98.3). Catalysed by oxygen-independent coproporphyrinogen III oxidase: hemN (D650_9910).
(9) Protoporphyrinogen IX <=> Protoporphyrin. Protoporphyrinogen IX + 3 Quinone <=> Protoporphyrin + 3 Hydroquinone (R09489, EC 1.3.5.3). Catalysed by menaquinone-dependent protoporphyrinogen oxidase: D650_1350.
(10) Protoporphyrin <=> Heme. Protoporphyrin + Fe2+ <=> Heme + 2 H+ (R00310, EC 4.98.1.1). Catalysed by protoporphyrin/coproporphyrin ferrochelatase: D650_23910.

Pimeloyl-ACP biosynthesis, BioC-BioH pathway, malonyl-ACP => pimeloyl-ACP (module M00572, complete in this genome):
(1) Malonyl-[acyl-carrier protein] <=> Malonyl-[acp] methyl ester. S-Adenosyl-L-methionine + Malonyl-[acyl-carrier protein] <=> S-Adenosyl-L-homocysteine + Malonyl-[acp] methyl ester (R09543, EC 2.1.1.197). Catalysed by malonyl-CoA O-methyltransferase: bioC (D650_18480).
(2) Malonyl-[acp] methyl ester <=> 3-Ketoglutaryl-[acp] methyl ester. Malonyl-[acp] methyl ester + Malonyl-[acyl-carrier protein] <=> 3-Ketoglutaryl-[acp] methyl ester + CO2 + Acyl-carrier protein (R10115, EC 2.3.1.179, 2.3.1.41). Catalysed by 3-oxoacyl-[acyl-carrier-protein] synthase I: D650_6880; 3-oxoacyl-[acyl-carrier-protein] synthase II: D650_2190.
(3) 3-Ketoglutaryl-[acp] methyl ester <=> 3-Hydroxyglutaryl-[acp] methyl ester. 3-Ketoglutaryl-[acp] methyl ester + NADPH + H+ <=> 3-Hydroxyglutaryl-[acp] methyl ester + NADP+ (R10116, EC 1.1.1.100). Catalysed by 3-oxoacyl-[acyl-carrier protein] reductase: D650_2180, fabG.
(4) 3-Hydroxyglutaryl-[acp] methyl ester <=> Enoylglutaryl-[acp] methyl ester. 3-Hydroxyglutaryl-[acp] methyl ester <=> Enoylglutaryl-[acp] methyl ester + H2O (R10117, EC 4.2.1.59). Catalysed by 3-hydroxyacyl-[acyl-carrier-protein] dehydratase: fabZ.
(5) Enoylglutaryl-[acp] methyl ester <=> Glutaryl-[acp] methyl ester. Enoylglutaryl-[acp] methyl ester + NADPH + H+ <=> Glutaryl-[acp] methyl ester + NADP+ (R10118, EC 1.3.1.10). Catalysed by enoyl-[acyl-carrier protein] reductase I: D650_12560.
(6) Glutaryl-[acp] methyl ester <=> 3-Ketopimeloyl-[acp] methyl ester. Glutaryl-[acp] methyl ester + Malonyl-[acyl-carrier protein] <=> 3-Ketopimeloyl-[acp] methyl ester + CO2 + Acyl-carrier protein (R10119, EC 2.3.1.179, 2.3.1.41). Catalysed by 3-oxoacyl-[acyl-carrier-protein] synthase I: D650_6880; 3-oxoacyl-[acyl-carrier-protein] synthase II: D650_2190.
(7) 3-Ketopimeloyl-[acp] methyl ester <=> 3-Hydroxypimeloyl-[acp] methyl ester. 3-Ketopimeloyl-[acp] methyl ester + NADPH + H+ <=> 3-Hydroxypimeloyl-[acp] methyl ester + NADP+ (R10120, EC 1.1.1.100). Catalysed by 3-oxoacyl-[acyl-carrier protein] reductase: D650_2180, fabG.
(8) 3-Hydroxypimeloyl-[acp] methyl ester <=> Enoylpimeloyl-[acp] methyl ester. 3-Hydroxypimeloyl-[acp] methyl ester <=> Enoylpimeloyl-[acp] methyl ester + H2O (R10121, EC 4.2.1.59). Catalysed by 3-hydroxyacyl-[acyl-carrier-protein] dehydratase: fabZ.
(9) Enoylpimeloyl-[acp] methyl ester <=> Pimeloyl-[acyl-carrier protein] methyl ester. Enoylpimeloyl-[acp] methyl ester + NADPH + H+ <=> Pimeloyl-[acyl-carrier protein] methyl ester + NADP+ (R10122, EC 1.3.1.10). Catalysed by enoyl-[acyl-carrier protein] reductase I: D650_12560.
(10) Pimeloyl-[acyl-carrier protein] methyl ester <=> Pimeloyl-[acyl-carrier protein]. Pimeloyl-[acyl-carrier protein] methyl ester + H2O <=> Pimeloyl-[acyl-carrier protein] + Methanol (R09725, EC 3.1.1.85). Catalysed by pimeloyl-[acyl-carrier protein] methyl ester esterase: D650_18470.

Menaquinone biosynthesis, chorismate (+ polyprenyl-PP) => menaquinol (module M00116, complete in this genome):
(1) Chorismate <=> Isochorismate (R01717, EC 5.4.4.2). Catalysed by menaquinone-specific isochorismate synthase: D650_7950.
(2) Isochorismate <=> 2-Succinyl-5-enolpyruvyl-6-hydroxy-3-cyclohexene-1-carboxylate. Isochorismate + 2-Oxoglutarate <=> 2-Succinyl-5-enolpyruvyl-6-hydroxy-3-cyclohexene-1-carboxylate + CO2 (R08165, EC 2.2.1.9). Catalysed by 2-succinyl-5-enolpyruvyl-6-hydroxy-3-cyclohexene-1-carboxylate synthase: D650_25210.
(3) 2-Succinyl-5-enolpyruvyl-6-hydroxy-3-cyclohexene-1-carboxylate <=> (1R,6R)-6-Hydroxy-2-succinylcyclohexa-2,4-diene-1-carboxylate. 2-Succinyl-5-enolpyruvyl-6-hydroxy-3-cyclohexene-1-carboxylate <=> (1R,6R)-6-Hydroxy-2-succinylcyclohexa-2,4-diene-1-carboxylate + Pyruvate (R08166, EC 4.2.99.20). Catalysed by 2-succinyl-6-hydroxy-2,4-cyclohexadiene-1-carboxylate synthase: D650_25220.
(4) (1R,6R)-6-Hydroxy-2-succinylcyclohexa-2,4-diene-1-carboxylate <=> 2-Succinylbenzoate. 2-Succinylbenzoate + H2O <=> (1R,6R)-6-Hydroxy-2-succinylcyclohexa-2,4-diene-1-carboxylate (R04031, EC 4.2.1.113). Catalysed by o-succinylbenzoate synthase: D650_19810.
(5) 2-Succinylbenzoate <=> 2-Succinylbenzoyl-CoA. ATP + 2-Succinylbenzoate + CoA <=> AMP + Diphosphate + 2-Succinylbenzoyl-CoA (R04030, EC 6.2.1.26). Catalysed by o-succinylbenzoate---CoA ligase: D650_17120.
(6) 2-Succinylbenzoyl-CoA <=> 1,4-Dihydroxy-2-naphthoyl-CoA. 2-Succinylbenzoyl-CoA <=> 1,4-Dihydroxy-2-naphthoyl-CoA + H2O (R07263, EC 4.1.3.36). Catalysed by naphthoate synthase: D650_3770.
(7) 1,4-Dihydroxy-2-naphthoyl-CoA <=> 1,4-Dihydroxy-2-naphthoate. 1,4-Dihydroxy-2-naphthoyl-CoA + H2O <=> 1,4-Dihydroxy-2-naphthoate + CoA (R07262, EC 3.1.2.28). Catalysed by 1,4-dihydroxy-2-naphthoyl-CoA hydrolase: D650_1950.
(8) 1,4-Dihydroxy-2-naphthoate + all-trans-Polyprenyl diphosphate <=> Demethylmenaquinol. all-trans-Polyprenyl diphosphate + 1,4-Dihydroxy-2-naphthoate <=> Demethylmenaquinol + Diphosphate + CO2 (R10757, EC 2.5.1.74). Catalysed by 1,4-dihydroxy-2-naphthoate polyprenyltransferase: D650_23700.
(9) Demethylmenaquinol <=> Menaquinol. Demethylmenaquinol + S-Adenosyl-L-methionine <=> Menaquinol + S-Adenosyl-L-homocysteine (R09736, EC 2.1.1.163). Catalysed by demethylmenaquinone methyltransferase / 2-methoxy-6-polyprenyl-1,4-benzoquinol methylase: D650_3810.

Ubiquinone biosynthesis, prokaryotes, chorismate (+ polyprenyl-PP) => ubiquinol (module M00117, complete in this genome):
(1) Chorismate <=> 4-Hydroxybenzoate. 4-Hydroxybenzoate + Pyruvate <=> Chorismate (R01302, EC 4.1.3.40). Catalysed by chorismate lyase: D650_900.
(2) 4-Hydroxybenzoate + all-trans-Polyprenyl diphosphate <=> 4-Hydroxy-3-polyprenylbenzoate. all-trans-Polyprenyl diphosphate + 4-Hydroxybenzoate <=> 4-Hydroxy-3-polyprenylbenzoate + Diphosphate (R05000, EC 2.5.1.39). Catalysed by 4-hydroxybenzoate polyprenyltransferase: ubiA (D650_13940).
(3) 4-Hydroxy-3-polyprenylbenzoate <=> 2-Polyprenylphenol. 2-Polyprenylphenol + CO2 <=> 4-Hydroxy-3-polyprenylbenzoate (R04985, EC 4.1.1.98). Catalysed by 4-hydroxy-3-polyprenylbenzoate decarboxylase: D650_5170; flavin prenyltransferase: D650_15440.
(4) 2-Polyprenylphenol <=> 2-Polyprenyl-6-hydroxyphenol. 2-Polyprenylphenol + NADPH + H+ + Oxygen <=> 2-Polyprenyl-6-hydroxyphenol + NADP+ + H2O (R08768, EC 1.14.13.240). Catalysed by 2-polyprenylphenol 6-hydroxylase: D650_6660.
(5) 2-Polyprenyl-6-hydroxyphenol <=> 2-Polyprenyl-6-methoxyphenol. 2-Polyprenyl-6-hydroxyphenol + S-Adenosyl-L-methionine <=> 2-Polyprenyl-6-methoxyphenol + S-Adenosyl-L-homocysteine (R08769, EC 2.1.1.222). Catalysed by 2-polyprenyl-6-hydroxyphenyl methylase / 3-demethylubiquinone-9 3-methyltransferase: D650_20720.
(6) 2-Polyprenyl-6-methoxyphenol <=> 2-Methoxy-6-all-trans-polyprenyl-1,4-benzoquinol. 2-Polyprenyl-6-methoxyphenol + Oxygen <=> 2-Methoxy-6-all-trans-polyprenyl-1,4-benzoquinol + H2O (R12658, EC 1.14.13.-). Catalysed by 2-octaprenyl-6-methoxyphenol hydroxylase: D650_20290.
(7) 2-Methoxy-6-all-trans-polyprenyl-1,4-benzoquinol <=> 5-Methoxy-2-methyl-3-(all-trans-polyprenyl)benzene-1,4-diol. S-Adenosyl-L-methionine + 2-Methoxy-6-all-trans-polyprenyl-1,4-benzoquinol <=> S-Adenosyl-L-homocysteine + 5-Methoxy-2-methyl-3-(all-trans-polyprenyl)benzene-1,4-diol (R09737, EC 2.1.1.201). Catalysed by demethylmenaquinone methyltransferase / 2-methoxy-6-polyprenyl-1,4-benzoquinol methylase: D650_3810.
(8) 5-Methoxy-2-methyl-3-(all-trans-polyprenyl)benzene-1,4-diol <=> 3-Demethylubiquinol. 5-Methoxy-2-methyl-3-(all-trans-polyprenyl)benzene-1,4-diol + Reduced acceptor + Oxygen <=> 3-Demethylubiquinol + Acceptor + H2O (R12067, EC 1.14.99.60). Catalysed by 3-demethoxyubiquinol 3-hydroxylase: ubiF (D650_25430).
(9) 3-Demethylubiquinol <=> Ubiquinol. S-Adenosyl-L-methionine + 3-Demethylubiquinol <=> S-Adenosyl-L-homocysteine + Ubiquinol (R12657, EC 2.1.1.64). Catalysed by 2-polyprenyl-6-hydroxyphenyl methylase / 3-demethylubiquinone-9 3-methyltransferase: D650_20720.

Deoxyribonucleotide biosynthesis, ADP/GDP/CDP/UDP => dATP/dGTP/dCTP/dUTP (module M00053, complete in this genome):
(1) ADP <=> dADP. dADP + Thioredoxin disulfide + H2O <=> Thioredoxin + ADP (R02017, EC 1.17.4.1). Catalysed by ribonucleoside-diphosphate reductase alpha chain: D650_11700, D650_22940; ribonucleoside-diphosphate reductase beta chain: D650_11690, D650_22930.
(2) dADP <=> dATP. ATP + dADP <=> ADP + dATP (R01137, EC 2.7.4.6). Catalysed by nucleoside-diphosphate kinase: D650_19830.
(3) New starting compound: GDP <=> dGDP. dGDP + Thioredoxin disulfide + H2O <=> GDP + Thioredoxin (R02019, EC 1.17.4.1). Catalysed by ribonucleoside-diphosphate reductase alpha chain: D650_11700, D650_22940; ribonucleoside-diphosphate reductase beta chain: D650_11690, D650_22930.
(4) dGDP <=> dGTP. ATP + dGDP <=> ADP + dGTP (R01857, EC 2.7.4.6). Catalysed by nucleoside-diphosphate kinase: D650_19830.
(5) New starting compound: CDP <=> dCDP. dCDP + Thioredoxin disulfide + H2O <=> Thioredoxin + CDP (R02024, EC 1.17.4.1). Catalysed by ribonucleoside-diphosphate reductase alpha chain: D650_11700, D650_22940; ribonucleoside-diphosphate reductase beta chain: D650_11690, D650_22930.
(6) dCDP <=> dCTP. ATP + dCDP <=> ADP + dCTP (R02326, EC 2.7.4.6). Catalysed by nucleoside-diphosphate kinase: D650_19830.
(7) New starting compound: UDP <=> dUDP. dUDP + Thioredoxin disulfide + H2O <=> Thioredoxin + UDP (R02018, EC 1.17.4.1). Catalysed by ribonucleoside-diphosphate reductase alpha chain: D650_11700, D650_22940; ribonucleoside-diphosphate reductase beta chain: D650_11690, D650_22930.
(8) dUDP <=> dUTP. ATP + dUDP <=> ADP + dUTP (R02331, EC 2.7.4.6). Catalysed by nucleoside-diphosphate kinase: D650_19830.

Gluconeogenesis, oxaloacetate => fructose-6P (module M00003, complete in this genome):
(1) Oxaloacetate <=> Phosphoenolpyruvate. ATP + Oxaloacetate <=> ADP + Phosphoenolpyruvate + CO2 (R00341, EC 4.1.1.49). Catalysed by phosphoenolpyruvate carboxykinase (ATP): pckA (D650_17450).
(2) Phosphoenolpyruvate <=> 2-Phospho-D-glycerate. 2-Phospho-D-glycerate <=> Phosphoenolpyruvate + H2O (R00658, EC 4.2.1.11). Catalysed by enolase 1/2/3: eno (D650_20250).
(3) 2-Phospho-D-glycerate <=> 3-Phospho-D-glycerate (R01518, EC 5.4.2.11). Catalysed by 2,3-bisphosphoglycerate-dependent phosphoglycerate mutase: D650_14040.
(4) 3-Phospho-D-glycerate <=> 3-Phospho-D-glyceroyl phosphate. ATP + 3-Phospho-D-glycerate <=> ADP + 3-Phospho-D-glyceroyl phosphate (R01512, EC 2.7.2.3). Catalysed by phosphoglycerate kinase: pgk (D650_7610).
(5) 3-Phospho-D-glyceroyl phosphate <=> D-Glyceraldehyde 3-phosphate. D-Glyceraldehyde 3-phosphate + Orthophosphate + NAD+ <=> 3-Phospho-D-glyceroyl phosphate + NADH + H+ (R01061, EC 1.2.1.12). Catalysed by glyceraldehyde 3-phosphate dehydrogenase (phosphorylating): gap (D650_13130).
(6) D-Glyceraldehyde 3-phosphate <=> Glycerone phosphate (R01015, EC 5.3.1.1). Catalysed by triosephosphate isomerase (TIM): D650_4080.
(7) Glycerone phosphate + D-Glyceraldehyde 3-phosphate <=> D-Fructose 1,6-bisphosphate. D-Fructose 1,6-bisphosphate <=> Glycerone phosphate + D-Glyceraldehyde 3-phosphate (R01068, EC 4.1.2.13). Catalysed by fructose-bisphosphate aldolase, class II: D650_7620.
(8) D-Fructose 1,6-bisphosphate <=> D-Fructose 6-phosphate. D-Fructose 1,6-bisphosphate + H2O <=> D-Fructose 6-phosphate + Orthophosphate (R00762, EC 3.1.3.11). Catalysed by fructose-1,6-bisphosphatase I: D650_24110.

PreQ1 biosynthesis, GTP => 7-Aminomethyl-7-deazaguanine (module M00988, complete in this genome):
(1) GTP <=> Formamidopyrimidine nucleoside triphosphate. Reaction R00428 (D650_8640), as in step 1 of module M00126.
(2) Formamidopyrimidine nucleoside triphosphate <=> 2,5-Diaminopyrimidine nucleoside triphosphate. Reaction R05046 (D650_8640), as in step 2 of module M00126.
(3) 2,5-Diaminopyrimidine nucleoside triphosphate <=> 2,5-Diamino-6-(5'-triphosphoryl-3',4'-trihydroxy-2'-oxopentyl)-amino-4-oxopyrimidine. Reaction R05048 (D650_8640), as in step 3 of module M00126.
(4) 2,5-Diamino-6-(5'-triphosphoryl-3',4'-trihydroxy-2'-oxopentyl)-amino-4-oxopyrimidine <=> 7,8-Dihydroneopterin 3'-triphosphate. Reaction R04639 (D650_8640), as in step 4 of module M00126.
(5) 7,8-Dihydroneopterin 3'-triphosphate <=> 6-Carboxy-5,6,7,8-tetrahydropterin. 7,8-Dihydroneopterin 3'-triphosphate + H2O <=> 6-Carboxy-5,6,7,8-tetrahydropterin + Acetaldehyde + Triphosphate (R09959, EC 4.1.2.50). Catalysed by 6-pyruvoyltetrahydropterin/6-carboxytetrahydropterin synthase: queD (D650_7890).
(6) 6-Carboxy-5,6,7,8-tetrahydropterin <=> 7-Carboxy-7-carbaguanine. 6-Carboxy-5,6,7,8-tetrahydropterin <=> 7-Carboxy-7-carbaguanine + Ammonia (R10002, EC 4.3.99.3). Catalysed by 7-carboxy-7-deazaguanine synthase: D650_7900.
(7) 7-Carboxy-7-carbaguanine <=> 7-Cyano-7-carbaguanine. 2 ATP + Ammonia + 7-Carboxy-7-carbaguanine <=> 2 AMP + 2 Diphosphate + 7-Cyano-7-carbaguanine (R09978, EC 6.3.4.20). Catalysed by 7-cyano-7-deazaguanine synthase: queC (D650_7880).
(8) 7-Cyano-7-carbaguanine <=> 7-Aminomethyl-7-carbaguanine. 7-Aminomethyl-7-carbaguanine + 2 NADP+ <=> 7-Cyano-7-carbaguanine + 2 NADPH + 2 H+ (R07605, EC 1.7.1.13). Catalysed by 7-cyano-7-deazaguanine reductase: D650_18920.

Shikimate pathway, phosphoenolpyruvate + erythrose-4P => chorismate (module M00022, complete in this genome):
(1) Phosphoenolpyruvate + D-Erythrose 4-phosphate <=> 2-Dehydro-3-deoxy-D-arabino-heptonate 7-phosphate. Phosphoenolpyruvate + D-Erythrose 4-phosphate + H2O <=> 2-Dehydro-3-deoxy-D-arabino-heptonate 7-phosphate + Orthophosphate (R01826, EC 2.5.1.54). Catalysed by 3-deoxy-7-phosphoheptulonate synthase: D650_10940, D650_7270.
(2) 2-Dehydro-3-deoxy-D-arabino-heptonate 7-phosphate <=> 3-Dehydroquinate. 2-Dehydro-3-deoxy-D-arabino-heptonate 7-phosphate <=> 3-Dehydroquinate + Orthophosphate (R03083, EC 4.2.3.4). Catalysed by 3-dehydroquinate synthase: D650_7580.
(3) 3-Dehydroquinate <=> 3-Dehydroshikimate. 3-Dehydroquinate <=> 3-Dehydroshikimate + H2O (R03084, EC 4.2.1.10). Catalysed by 3-dehydroquinate dehydratase II: aroQ (D650_25490).
(4) 3-Dehydroshikimate <=> Shikimate. Shikimate + NADP+ <=> 3-Dehydroshikimate + NADPH + H+ (R02413, EC 1.1.1.25). Catalysed by shikimate dehydrogenase: D650_6020.
(5) Shikimate <=> Shikimate 3-phosphate. ATP + Shikimate <=> ADP + Shikimate 3-phosphate (R02412, EC 2.7.1.71). Catalysed by shikimate kinase: D650_7570.
(6) Shikimate 3-phosphate <=> 5-O-(1-Carboxyvinyl)-3-phosphoshikimate. Phosphoenolpyruvate + Shikimate 3-phosphate <=> Orthophosphate + 5-O-(1-Carboxyvinyl)-3-phosphoshikimate (R03460, EC 2.5.1.19). Catalysed by 3-phosphoshikimate 1-carboxyvinyltransferase: aroA (D650_15880).
(7) 5-O-(1-Carboxyvinyl)-3-phosphoshikimate <=> Chorismate. 5-O-(1-Carboxyvinyl)-3-phosphoshikimate <=> Chorismate + Orthophosphate (R01714, EC 4.2.3.5). Catalysed by chorismate synthase: D650_17140.

UDP-MurNAc biosynthesis, Fru-6P => UDP-MurNAc (module M00995, complete in this genome):
(1) D-Fructose 6-phosphate <=> D-Glucosamine 6-phosphate. L-Glutamine + D-Fructose 6-phosphate <=> L-Glutamate + D-Glucosamine 6-phosphate (R00768, EC 2.6.1.16). Catalysed by glutamine---fructose-6-phosphate transaminase (isomerizing): glmS (D650_26060).
(2) D-Glucosamine 6-phosphate <=> alpha-D-Glucosamine 1-phosphate. alpha-D-Glucosamine 1-phosphate <=> D-Glucosamine 6-phosphate (R02060, EC 5.4.2.10). Catalysed by phosphoglucosamine mutase: D650_23630.
(3) alpha-D-Glucosamine 1-phosphate <=> N-Acetyl-alpha-D-glucosamine 1-phosphate. Acetyl-CoA + alpha-D-Glucosamine 1-phosphate <=> CoA + N-Acetyl-alpha-D-glucosamine 1-phosphate (R05332, EC 2.3.1.157). Catalysed by bifunctional UDP-N-acetylglucosamine pyrophosphorylase / glucosamine-1-phosphate N-acetyltransferase: glmU (D650_15940).
(4) N-Acetyl-alpha-D-glucosamine 1-phosphate <=> UDP-N-acetyl-alpha-D-glucosamine. UTP + N-Acetyl-alpha-D-glucosamine 1-phosphate <=> Diphosphate + UDP-N-acetyl-alpha-D-glucosamine (R00416, EC 2.7.7.23). Catalysed by bifunctional UDP-N-acetylglucosamine pyrophosphorylase / glucosamine-1-phosphate N-acetyltransferase: glmU.
(5) UDP-N-acetyl-alpha-D-glucosamine <=> UDP-N-acetyl-3-(1-carboxyvinyl)-D-glucosamine. Phosphoenolpyruvate + UDP-N-acetyl-alpha-D-glucosamine <=> UDP-N-acetyl-3-(1-carboxyvinyl)-D-glucosamine + Orthophosphate (R00660, EC 2.5.1.7). Catalysed by UDP-N-acetylglucosamine 1-carboxyvinyltransferase: murA (D650_22360).
(6) UDP-N-acetyl-3-(1-carboxyvinyl)-D-glucosamine <=> UDP-N-acetylmuramate. UDP-N-acetylmuramate + NAD+ <=> UDP-N-acetyl-3-(1-carboxyvinyl)-D-glucosamine + NADH + H+ (R03191, EC 1.3.1.98). Catalysed by UDP-N-acetylmuramate dehydrogenase: murB (D650_24930). Alternatively: UDP-N-acetylmuramate + NADP+ <=> UDP-N-acetyl-3-(1-carboxyvinyl)-D-glucosamine + NADPH + H+ (R03192, EC 1.3.1.98). Catalysed by UDP-N-acetylmuramate dehydrogenase: murB.

Tryptophan biosynthesis, chorismate => tryptophan (module M00023, complete in this genome):
(1) Chorismate <=> Anthranilate. Chorismate + Ammonia <=> Anthranilate + Pyruvate + H2O (R00985, EC 4.1.3.27). Catalysed by anthranilate synthase component I: D650_21270; anthranilate synthase component II: D650_21280. Alternatively: Chorismate + L-Glutamine <=> Anthranilate + Pyruvate + L-Glutamate (R00986, EC 4.1.3.27). Catalysed by anthranilate synthase component I: D650_21270; anthranilate synthase component II: D650_21280.
(2) Anthranilate <=> N-(5-Phospho-D-ribosyl)anthranilate. N-(5-Phospho-D-ribosyl)anthranilate + Diphosphate <=> Anthranilate + 5-Phospho-alpha-D-ribose 1-diphosphate (R01073, EC 2.4.2.18). Catalysed by anthranilate phosphoribosyltransferase: trpD (D650_21300).
(3) N-(5-Phospho-D-ribosyl)anthranilate <=> 1-(2-Carboxyphenylamino)-1-deoxy-D-ribulose 5-phosphate (R03509, EC 5.3.1.24). Catalysed by indole-3-glycerol phosphate synthase / phosphoribosylanthranilate isomerase: D650_17570.
(4) 1-(2-Carboxyphenylamino)-1-deoxy-D-ribulose 5-phosphate <=> Indoleglycerol phosphate. 1-(2-Carboxyphenylamino)-1-deoxy-D-ribulose 5-phosphate <=> Indoleglycerol phosphate + CO2 + H2O (R03508, EC 4.1.1.48). Catalysed by indole-3-glycerol phosphate synthase / phosphoribosylanthranilate isomerase: D650_17570.
(5) Indoleglycerol phosphate <=> L-Tryptophan. L-Serine + Indoleglycerol phosphate <=> L-Tryptophan + D-Glyceraldehyde 3-phosphate + H2O (R02722, EC 4.2.1.20). Catalysed by tryptophan synthase alpha chain: D650_13630; tryptophan synthase beta chain: trpB (D650_13640).

Pyrimidine deoxyribonucleotide biosynthesis, UDP => dTTP (module M00938, complete in this genome):
(1) UDP <=> dUDP. Reaction R02018 (D650_11700, D650_22940, D650_11690, D650_22930), as in step 7 of module M00053.
(2) dUDP <=> dUTP. Reaction R02331 (D650_19830), as in step 8 of module M00053.
(3) dUTP <=> dUMP. dUTP + H2O <=> dUMP + Diphosphate (R02100, EC 3.6.1.23). Catalysed by dUTP diphosphatase: D650_24890.
(4) dUMP <=> dTMP. dUMP + 5,10-Methylenetetrahydrofolate <=> Dihydrofolate + dTMP (R02101, EC 2.1.1.45). Catalysed by thymidylate synthase: D650_4910.
(5) dTMP <=> dTDP. ATP + dTMP <=> ADP + dTDP (R02094, EC 2.7.4.9). Catalysed by dTMP kinase: D650_2970.
(6) dTDP <=> dTTP. ATP + dTDP <=> ADP + dTTP (R02093, EC 2.7.4.6). Catalysed by nucleoside-diphosphate kinase: D650_19830.

Ornithine biosynthesis, glutamate => ornithine (module M00028, complete in this genome):
(1) L-Glutamate <=> N-Acetyl-L-glutamate. Acetyl-CoA + L-Glutamate <=> CoA + N-Acetyl-L-glutamate (R00259, EC 2.3.1.1). Catalysed by amino-acid N-acetyltransferase: D650_11080.
(2) N-Acetyl-L-glutamate <=> N-Acetyl-L-glutamate 5-phosphate. ATP + N-Acetyl-L-glutamate <=> ADP + N-Acetyl-L-glutamate 5-phosphate (R02649, EC 2.7.2.8). Catalysed by acetylglutamate kinase: argB (D650_8220).
(3) N-Acetyl-L-glutamate 5-phosphate <=> N-Acetyl-L-glutamate 5-semialdehyde. N-Acetyl-L-glutamate 5-semialdehyde + Orthophosphate + NADP+ <=> N-Acetyl-L-glutamate 5-phosphate + NADPH + H+ (R03443, EC 1.2.1.38). Catalysed by N-acetyl-gamma-glutamyl-phosphate reductase: argC (D650_8210).
(4) N-Acetyl-L-glutamate 5-semialdehyde <=> N-Acetylornithine. N-Acetylornithine + 2-Oxoglutarate <=> N-Acetyl-L-glutamate 5-semialdehyde + L-Glutamate (R02283, EC 2.6.1.11). Catalysed by acetylornithine/N-succinyldiaminopimelate aminotransferase: D650_8230.
(5) N-Acetylornithine <=> L-Ornithine. N-Acetylornithine + H2O <=> Acetate + L-Ornithine (R00669, EC 3.5.1.16). Catalysed by acetylornithine deacetylase: D650_5380.

Guanine ribonucleotide biosynthesis, IMP => GDP,GTP (module M00050, complete in this genome):
(1) IMP <=> Xanthosine 5'-phosphate. IMP + NAD+ + H2O <=> Xanthosine 5'-phosphate + NADH + H+ (R01130, EC 1.1.1.205). Catalysed by IMP dehydrogenase: D650_12400.
(2) Xanthosine 5'-phosphate <=> GMP. ATP + Xanthosine 5'-phosphate + Ammonia <=> AMP + Diphosphate + GMP (R01230, EC 6.3.5.2). Catalysed by GMP synthase (glutamine-hydrolysing): D650_12380. Alternatively: ATP + Xanthosine 5'-phosphate + L-Glutamine + H2O <=> AMP + Diphosphate + GMP + L-Glutamate (R01231, EC 6.3.5.2). Catalysed by GMP synthase (glutamine-hydrolysing): D650_12380.
(3) GMP <=> GDP. ATP + GMP <=> ADP + GDP (R00332, EC 2.7.4.8). Catalysed by guanylate kinase: D650_20850.
(4) GDP <=> GTP. ATP + GDP <=> ADP + GTP (R00330, EC 2.7.4.6). Catalysed by nucleoside-diphosphate kinase: D650_19830.

Pyrimidine ribonucleotide biosynthesis, UMP => UDP/UTP,CDP/CTP (module M00052, complete in this genome):
(1) UMP <=> UDP. ATP + UMP <=> ADP + UDP (R00158, EC 2.7.4.22). Catalysed by uridylate kinase: D650_14060.
(2) UDP <=> UTP. ATP + UDP <=> ADP + UTP (R00156, EC 2.7.4.6). Catalysed by nucleoside-diphosphate kinase: D650_19830.
(3) UTP <=> CTP. ATP + UTP + Ammonia <=> ADP + Orthophosphate + CTP (R00571, EC 6.3.4.2). Catalysed by CTP synthase: pyrG (D650_5600). Alternatively: ATP + UTP + L-Glutamine + H2O <=> ADP + Orthophosphate + CTP + L-Glutamate (R00573, EC 6.3.4.2). Catalysed by CTP synthase: pyrG.
(4) CTP <=> CDP. ATP + CDP <=> ADP + CTP (R00570, EC 2.7.4.6). Catalysed by nucleoside-diphosphate kinase: D650_19830.

ADP-LDmanHep biosynthesis, sedoheptulose-7P => ADP-LDmanHep (module M00064, complete in this genome):
(1) Sedoheptulose 7-phosphate <=> D-glycero-beta-D-manno-Heptose 7-phosphate (R05645, EC 5.3.1.28). Catalysed by D-sedoheptulose 7-phosphate isomerase: gmhA (D650_13220).
(2) D-glycero-beta-D-manno-Heptose 7-phosphate <=> D-glycero-beta-D-manno-Heptose 1,7-bisphosphate. ATP + D-glycero-beta-D-manno-Heptose 7-phosphate <=> ADP + D-glycero-beta-D-manno-Heptose 1,7-bisphosphate (R05646, EC 2.7.1.167). Catalysed by D-beta-D-heptose 7-phosphate kinase / D-beta-D-heptose 1-phosphate adenosyltransferase: D650_19080.
(3) D-glycero-beta-D-manno-Heptose 1,7-bisphosphate <=> D-glycero-beta-D-manno-Heptose 1-phosphate. D-glycero-beta-D-manno-Heptose 1,7-bisphosphate + H2O <=> D-glycero-beta-D-manno-Heptose 1-phosphate + Orthophosphate (R05647, EC 3.1.3.82). Catalysed by D-glycero-D-manno-heptose 1,7-bisphosphate phosphatase: D650_18930.
(4) D-glycero-beta-D-manno-Heptose 1-phosphate <=> ADP-D-glycero-beta-D-manno-heptose. ATP + D-glycero-beta-D-manno-Heptose 1-phosphate <=> Diphosphate + ADP-D-glycero-beta-D-manno-heptose (R05644, EC 2.7.7.70). Catalysed by D-beta-D-heptose 7-phosphate kinase / D-beta-D-heptose 1-phosphate adenosyltransferase: D650_19080.
(5) ADP-D-glycero-beta-D-manno-heptose <=> ADP-L-glycero-beta-D-manno-heptose (R05176, EC 5.1.3.20). Catalysed by ADP-L-glycero-D-manno-heptose 6-epimerase: D650_2020.
